One subsystem of iCN718 strain model 557600.4, a genome-scale metabolic model of Acinetobacter baumannii strain 557600.4: 1 reaction.

Boundary reactions, cytosol, enters the system: Acyl carrier protein.

Subsystem: Intracellular source/sink